Cardiolipin Biosynthesis CL(10:0/17:0/18:2(9Z,11Z)/18:2(9Z,11Z)) (SMP0178418)

Organism: Homo sapiens
Category: Metabolic

Summary:
Cardiolipin (CL) is an important component of the inner mitochondrial membrane where it constitutes about 20% of the total lipid composition. It is essential for the optimal function of numerous enzymes that are involved in mitochondrial energy metabolism (Wikipedia). Cardiolipin biosynthesis occurs mainly in the mitochondria, but there also exists an alternative synthesis route for CDP-diacylglycerol that takes place in the endoplasmic reticulum. This second route may supplement this pathway. All membrane-localized enzymes are coloured dark green in the image. First, dihydroxyacetone phosphate (or glycerone phosphate) from glycolysis is used by the cytosolic enzyme glycerol-3-phosphate dehydrogenase [NAD(+)] to synthesize sn-glycerol 3-phosphate. Second, the mitochondrial outer membrane enzyme glycerol-3-phosphate acyltransferase esterifies an acyl-group to the sn-1 position of sn-glycerol 3-phosphate to form 1-acyl-sn-glycerol 3-phosphate (lysophosphatidic acid or LPA). Third, the enzyme 1-acyl-sn-glycerol-3-phosphate acyltransferase converts LPA into phosphatidic acid (PA or 1,2-diacyl-sn-glycerol 3-phosphate) by esterifying an acyl-group to the sn-2 position of the glycerol backbone. PA is then transferred to the inner mitochondrial membrane to continue cardiolipin synthesis. Fourth, magnesium-dependent phosphatidate cytidylyltransferase catalyzes the conversion of PA into CDP-diacylglycerol. Fifth, CDP-diacylglycerol--glycerol-3-phosphate 3-phosphatidyltransferase synthesizes phosphatidylglycerophosphate (PGP). Sixth, phosphatidylglycerophosphatase and protein-tyrosine phosphatase dephosphorylates PGP to form phosphatidylglycerol (PG). Last, cardiolipin synthase catalyzes the synthesis of cardiolipin by transferring a phosphatidyl group from a second CDP-diacylglycerol to PG. It requires a divalent metal cation cofactor.

Reactions among these elements:
1. Dihydroxyacetone phosphate + NADH => Glycerol 3-phosphate + NAD; catalysed by Glycerol-3-phosphate dehydrogenase [NAD(+)], cytoplasmic (GPD1)
2. Decanoyl-CoA + Glycerol 3-phosphate => Coenzyme A + LysoPA(10:0/0:0); catalysed by Glycerol-3-phosphate acyltransferase (GPAM), glycerol-3-phosphate acyltransferase
3. LysoPA(10:0/0:0) + Heptadecanoyl-CoA => Coenzyme A + PA(10:0/17:0); catalysed by 1-Acyl-sn-glycerol-3-phosphate acyltransferase epsilon

Proteins:
Glycerol-3-phosphate dehydrogenase [NAD(+)], cytoplasmic (GPD1, P21695); 1-Acyl-sn-glycerol-3-phosphate acyltransferase epsilon (AGPAT5, Q9NUQ2); Phosphatidate cytidylyltransferase 2 (CDS2, O95674); CDP-diacylglycerol--glycerol-3-phosphate 3-phosphatidyltransferase, mitochondrial (PGS1, Q32NB8); Phosphatidylglycerophosphatase and protein-tyrosine phosphatase 1 (PTPMT1, Q8WUK0); Cardiolipin synthase (CRLS1, Q9UJA2)

Metabolites:
CDP-DG(18:2(9Z,11Z)/18:2(9Z,11Z)); Cytidine monophosphate; Cytidine triphosphate; Decanoyl-CoA; Dihydroxyacetone phosphate; Glycerol 3-phosphate; Heptadecanoyl-CoA; LysoPA(10:0/0:0); NAD; NADH; PA(10:0/17:0); PG(16:0/16:0)

References:
PMID 16678169, PMID 21173190, PMID 22409430, PMID 18238778, PMID 16460752, PMID 24549054, PMID 7772607, PMID 14702039, PMID 17974005